One subsystem of AGORA2 Lactobacillus rhamnosus R0011, a genome-scale metabolic model of Lactobacillus rhamnosus R0011, version 2.01: 9 reactions and 11 genes.
Reactions are grouped by the subsystem they have in other AGORA2 strains.

- 2 Acetyl-CoA <-> Acetoacetyl-CoA + CoA in the cytoplasm. Acetyl Coenzyme A C-Acetyltransferase (EC 2.3.1.9), encoded by WP_005712409.1 or R0011_RS09160 or R0011_RS09160.
- anthranilate + 5-Phospho-alpha-D-ribose 1-diphosphate -> Diphosphate + N-(5-Phospho-D-ribosyl)anthranilate in the cytoplasm. anthranilate phosphoribosyltransferase (EC 2.4.2.18), encoded by 880592.5.1469_5.peg.
- N-(5-Phospho-D-ribosyl)anthranilate <-> 1-(2-Carboxyphenylamino)-1-deoxy-D-ribulose 5-phosphate in the cytoplasm. phosphoribosylanthranilate isomerase (EC 5.3.1.24), encoded by 880592.5.1467_6.peg.
- 1-(2-Carboxyphenylamino)-1-deoxy-D-ribulose 5-phosphate + H+ -> C-(3-Indolyl)-glycerol 3-phosphate + CO2 + H2O in the cytoplasm. indole-3-glycerol-phosphate synthase (EC 4.1.1.48), encoded by 880592.5.1468_9.peg.
- C-(3-Indolyl)-glycerol 3-phosphate + L-serine -> Glyceraldehyde 3-phosphate + H2O + L-tryptophan in the cytoplasm. tryptophan synthase (indoleglycerol phosphate) (EC 4.2.1.20), encoded by 880592.5.1465_10.peg or 880592.5.1466_11.peg.
- C-(3-Indolyl)-glycerol 3-phosphate <-> Glyceraldehyde 3-phosphate + Indole in the cytoplasm. (1S,2R)-1-C-(indol-3-yl)glycerol 3-phosphate (EC 4.2.1.20), encoded by R0011_RS06695 and R0011_RS06690.
- Indole + L-serine -> H2O + L-tryptophan in the cytoplasm. tryptophan synthase (indole) (EC 4.2.1.122, 4.2.1.20), encoded by R0011_RS06690 and R0011_RS06695.
- 5-(beta-Formylethyl)-4,6-dihydroxypicolinate + H2O + NADP+ <-> 5-(beta-Carboxyethyl)-4,6-dihydroxypicolinate + 2 H+ + NADPH in the cytoplasm. 5-(2-Formylethyl)-4,6-dihydroxypicolinate: NADP+ Oxidoreductase, encoded by R0011_RS06610 or WP_005710900.1.
- 5-(beta-Formylethyl)-4,6-dihydroxypicolinate + H2O + NAD+ <-> 5-(beta-Carboxyethyl)-4,6-dihydroxypicolinate + 2 H+ + NADH in the cytoplasm. 5-(2-Formylethyl)-4,6-dihydroxypicolinate: NAD+ Oxidoreductase, encoded by WP_005710900.1 or R0011_RS06610.

Subsystem: Tryptophan metabolism